Path2Models BMID000000140307: Ascorbate and aldarate metabolism
Organism: Streptococcus pneumoniae (strain ATCC BAA-255 / R6)
6 reactions and 16 genes.
The model assigns no subsystems; reactions are grouped by the KEGG pathway of their KEGG reaction, so a group may be only a fragment of its pathway. Arrows are two-way because the pipeline did not curate directions.

1. L-ribulose-5-phosphate 4-epimerase (MNXR4588_i), EC 5.1.3.4
   D-xylulose 5-phosphate(2-) <=> L-ribulose 5-phosphate(2-)  (intracellular)
   Genes: spr1844 or MetaCyc_GJC8_1895_MONOMER

2. L-ribulose-5-phosphate 3-epimerase (MNXR5347_i), EC 5.-.-.-, 5.1.3.1, 5.1.3.22
   L-xylulose 5-phosphate(2-) <=> L-ribulose 5-phosphate(2-)  (intracellular)
   Genes: spr1845 or MetaCyc_GJC8_1896_MONOMER

3. UDP-glucose:NAD+ 6-oxidoreductase (MNXR24865_i), EC 1.1.1.22
   H2O + UDP-D-glucose(2-) + 2 NAD(+) <=> 3 H(+) + 2 NADH(2-) + UDP-alpha-D-glucuronate(3-)  (intracellular)
   Genes: spr0139 or spr0318 or MetaCyc_GJC8_146_MONOMER

4. R07671 (MNXR60472_i), EC 2.7.1.69
   ascorbate + Protein N(pi)-phospho-L-histidine <=> Protein histidine + L-ascorbate-6-phosphate  (intracellular)
   Genes: spr1847 or spr1848 or spr1849 or spr1938 or spr1939

5. R07677 (MNXR30752_i), EC 3.1.1.-
   H2O + L-ascorbate-6-phosphate <=> H(+) + 3-dehydro-L-gulonate 6-phosphate  (intracellular)
   Genes: spr1842 or MetaCyc_GJC8_1893_MONOMER

6. 3-dehydro-L-gulonate-6-phosphate carboxy-lyase (MNXR3177_i), EC 4.1.1.85
   H(+) + 3-dehydro-L-gulonate 6-phosphate <=> L-xylulose 5-phosphate(2-) + CO(2)  (intracellular)
   Genes: spr1846 or MetaCyc_GJC8_1897_MONOMER